Cysteine and methionine metabolism in Ruminococcaceae bacterium D16
Subsystem of 552398.0 (lanl/friendlyNets), a genome-scale metabolic model of Ruminococcaceae bacterium D16. It holds 13 reactions and 20 genes.
The model file names no subsystems; reactions are grouped by the subsystem or pathway that their identifiers have in BiGG, VMH, KEGG or MetaCyc, so a group may be only a fragment of its pathway.

- Acetyl-CoA + L-Serine -> CoA + O-Acetyl-L-serine in the cytosol. acetyl-CoA:L-serine O-acetyltransferase (EC 2.3.1.30), encoded by EGJ46943.1 or EGJ47457.2.
- H2S + O-Acetyl-L-serine -> Acetate + L-Cysteine in the cytosol. O3-acetyl-L-serine:hydrogen-sulfide 2-amino-2-carboxyethyltransferase (EC 2.5.1.47, 2.5.1.65), encoded by EGJ45440.1 or EGJ47366.1.
- 2-Oxoglutarate + L-Cysteine <-> Mercaptopyruvate + L-Glutamate in the cytosol. L-Cysteine:2-oxoglutarate aminotransferase (EC 2.6.1.1, 2.6.1.3), encoded by EGJ46186.1 or EGJ45461.1 or EGJ45676.1 or EGJ47875.2 or EGJ46546.1 or EGJ46638.2.
- L-Cysteine + O-Succinyl-L-homoserine <-> (2R)-2-azaniumyl-4-{[(2R)-2-azaniumyl-2-carboxylatoethyl]sulfanyl}butanoate + Succinate + H+ in the cytosol. O-Succinyl-L-homoserine succinate-lyase (adding cysteine) (EC 2.5.1.48, 4.2.99.9), encoded by EGJ46773.1 or EGJ45441.2.
- methylthioribose-1-phosphate <-> methylthioribulose-1-phosphate in the cytosol. 5-Methylthio-5-deoxy-D-ribose-1-phosphate ketol-isomerase (EC 5.3.1.23), encoded by EGJ46780.1.
- O-Acetyl-L-homoserine + H2S2O3 + trdrd -> Acetate + H+ + Sulfite + Homocysteine + trdox in the cytosol. O-acetyl-L-homoserine acetate-lyase (L-homocysteine forming), encoded by EGJ46773.1 or EGJ45441.2.
- Homocysteine + 5-Methyltetrahydrofolate <-> L-Methionine + Tetrahydrofolate in the cytosol. 5-Methyltetrahydrofolate:L-homocysteine S-methyltransferase (EC 2.1.1.13), encoded by EGJ46831.1 or EGJ46832.2.
- L-Methionine + H2O + ATP -> Phosphate + PPi + S-Adenosyl-L-methionine + H+ in the cytosol. ATP:L-methionine S-adenosyltransferase (EC 2.5.1.6), encoded by EGJ46979.1 or EGJ47950.1.
- H2O + S-Adenosyl-homocysteine <-> Homocysteine + Adenosine in the cytosol. S-Adenosyl-L-homocysteine hydrolase (EC 3.3.1.1), encoded by EGJ46978.1.
- H2S + O-Acetyl-L-homoserine -> Acetate + Homocysteine in the cytosol. O-acetyl-L-homoserine:hydrogen sulfide S-(3-amino-3-carboxypropyl)transferase (EC 2.5.1.49, 4.2.99.10), encoded by EGJ46773.1 or EGJ45441.2.
- S-Adenosylmethioninamine + Putrescine -> 5-Methylthioadenosine + H+ + Spermidine in the cytosol. S-Adenosylmethioninamine:putrescine 3-aminopropyltransferase (EC 2.5.1.16), encoded by EGJ45649.1.
- Succinyl-CoA + L-Homoserine -> CoA + O-Succinyl-L-homoserine in the cytosol. Succinyl-CoA:L-homoserine O-succinyltransferase (EC 2.3.1.46), encoded by EGJ45949.1.
- O-Succinyl-L-homoserine + H2S -> Homocysteine + Succinate in the cytosol. O4-succinyl-L-homoserine:hydrogen sulfide S-(3-amino-3-carboxypropyl)transferase (EC 2.5.1.-, 2.5.1.48), encoded by EGJ46773.1 or EGJ45441.2.